12633 (SBRG/Pseudomonas_putida_GEMs): Amino acids and related molecules
Organism: an organism or community that the file does not name
4 reactions and 6 genes.
The model file names no subsystems; reactions are grouped by the subsystem or pathway that their identifiers have in BiGG, VMH, KEGG or MetaCyc, so a group may be only a fragment of its pathway.

1. Valine dehydrogenase, EC 1.4.1.9
   H2O + L-Isoleucine + Nicotinamide adenine dinucleotide ⇌ (S)-3-Methyl-2-oxopentanoate + H+ + Nicotinamide adenine dinucleotide - reduced + Ammonium  (cytosol)
   Genes: PP_4617

2. Histidinol phosphate transaminase, EC 2.6.1.9
   L-Glutamate + 3-(Imidazol-4-yl)-2-oxopropyl phosphate → 2-Oxoglutarate + L-Histidinol phosphate  (cytosol)
   Genes: 31800_01756 or 12633_00997

3. Tetrahydrodipicolinate acetyltransferase, EC 2.3.1.-, 2.3.1.89
   Acetyl-CoA + H2O + 2,3,4,5-Tetrahydrodipicolinate → N Acetyl L 2 amino 6 oxopimelate + Coenzyme A  (cytosol)
   Genes: 12633_01081 or 12633_02744

4. 3 hydroxyisobutyrate dehydrogenase
   3-Hydroxy-2-methylpropanoate + Nicotinamide adenine dinucleotide → 2-Methyl-3-oxopropanoate + H+ + Nicotinamide adenine dinucleotide - reduced  (cytosol)
   Genes: 12633_04695

Genes: PP_4617, 31800_01756, 12633_00997, 12633_01081, 12633_02744, 12633_04695